A KEGG organism pathway
Organism: Rickettsia massiliae AZT80 (Prokaryotes > Bacteria > Alphaproteobacteria > Rickettsia)
Derived from the reference map by orthology, which does not show that the pathway is active here.

Reactions:
Propanoyl-CoA => (S)-Methylmalonyl-CoA. ATP + Propanoyl-CoA + HCO3- <=> ADP + Orthophosphate + (S)-Methylmalonyl-CoA (R01859, EC 6.4.1.3). Catalysed by propionyl-CoA carboxylase alpha subunit: RMB_03185; propionyl-CoA carboxylase beta subunit: RMB_03180.
Enzyme N6-(dihydrolipoyl)lysine => Enzyme N6-(lipoyl)lysine. Enzyme N6-(dihydrolipoyl)lysine + NAD+ <=> Enzyme N6-(lipoyl)lysine + NADH + H+ (R07618, EC 1.8.1.4). Catalysed by dihydrolipoyl dehydrogenase: RMB_04265, RMB_01725.
Succinate <=> Succinyl-CoA. ATP + Succinate + CoA <=> ADP + Orthophosphate + Succinyl-CoA (R00405, EC 6.2.1.5). Catalysed by succinyl-CoA synthetase alpha subunit: RMB_05045; succinyl-CoA synthetase beta subunit: sucC (RMB_05040).

The pathway described above: Propanoate metabolism - Rickettsia massiliae AZT80
KEGG pathway rmi00640
Class: Metabolism > Carbohydrate metabolism
